One subsystem of Path2Models BMID000000140768, a genome-scale metabolic model of Streptomyces griseus subsp. griseus (strain JCM 4626 / NBRC 13350): 31 reactions and 54 genes.
The model assigns no subsystems; reactions are grouped by the KEGG pathway of their KEGG reaction, so a group may be only a fragment of its pathway. Arrows are two-way because the pipeline did not curate directions.

1. isocitrate hydro-lyase (cis-aconitate-forming), EC 4.2.1.3
   H2O + cis-aconitate(3-) <=> isocitrate(3-)  (intracellular)
   Genes: SGR_1506
   KEGG R01900

2. isocitrate glyoxylate-lyase (succinate-forming), EC 4.1.3.1
   isocitrate(3-) <=> succinate(2-) + glyoxylate  (intracellular)
   Genes: SGR_1643
   KEGG R00479

3. acetyl-CoA:glyoxylate C-acetyltransferase (thioester-hydrolysing, carboxymethyl-forming), EC 2.3.3.9, 4.1.3.2
   H2O + acetyl-CoA(4-) + glyoxylate <=> H(+) + CoA + (S)-malate  (intracellular)
   Genes: SGR_1297 or SGR_1644
   KEGG R00472

4. (S)-malate:NAD+ oxidoreductase, EC 1.1.1.299, 1.1.1.37, 1.1.1.38
   H(+) + NADH(2-) + oxaloacetate <=> NAD(+) + (S)-malate  (intracellular)
   Genes: SGR_2711
   KEGG R00342

5. (R)-Glycerate:NAD+ oxidoreductase, EC 1.1.1.-, 1.1.1.60
   H(+) + NADH(2-) + 2-hydroxy-3-oxopropanoate <=> D-glycerate + NAD(+)  (intracellular)
   Genes: SGR_1322
   KEGG R01745

6. ATP:(R)-glycerate 3-phosphotransferase, EC 2.7.1.31
   H(+) + 3-phospho-D-glycerate + ADP <=> D-glycerate + ATP  (intracellular)
   Genes: SGR_1188 or SGR_5115
   KEGG R01514

7. (R)-Glycerate:NADP+ oxidoreductase, EC 1.1.1.60
   H(+) + 2-hydroxy-3-oxopropanoate + NADPH <=> D-glycerate + NADP(+)  (intracellular)
   Genes: SGR_1322
   KEGG R01747

8. ethylmalonyl-CoA:NADP+ oxidoreductase (decarboxylating), EC 1.3.1.85
   CO(2) + crotonoyl-CoA(4-) + NADPH <=> (2S)-ethylmalonyl-CoA + NADP(+)  (intracellular)
   Genes: SGR_1170
   KEGG R09291

9. (2S)-ethylmalonyl-CoA epimerase, EC 5.1.99.1
   (2S)-ethylmalonyl-CoA <=> (S)-ethylmalonyl-CoA  (intracellular)
   Genes: SGR_2139
   KEGG R09979

10. (2R)-ethylmalonyl-CoA CoA-carbonylmutase
   (S)-ethylmalonyl-CoA <=> methylsuccinyl-CoA  (intracellular)
   Genes: SGR_1171
   KEGG R09292

11. glycolate:NADP+ oxidoreductase, EC 1.1.1.26, 1.1.1.79
   H(+) + NADPH + glyoxylate <=> glycolate + NADP(+)  (intracellular)
   Genes: SGR_4614
   KEGG R00465

12. Glycolate:oxygen 2-oxidoreductase, EC 1.1.3.-, 1.1.3.15
   hydrogen peroxide + glyoxylate <=> glycolate + dioxygen  (intracellular)
   Genes: SGR_4614
   KEGG R00475

13. 2-Phosphoglycolate phosphohydrolase, EC 3.1.3.18
   H2O + 2-phosphonatoglycolate(3-) <=> glycolate + phosphate  (intracellular)
   Genes: SGR_3178
   KEGG R01334

14. Glycolate:NAD+ oxidoreductase, EC 1.1.1.26, 1.1.1.29, 1.1.1.79
   H(+) + NADH(2-) + glyoxylate <=> glycolate + NAD(+)  (intracellular)
   Genes: SGR_4614
   KEGG R00717

15. glycolate:acceptor 2-oxidoreductase, EC 1.1.99.14
   AH2 + glyoxylate <=> glycolate + an oxidized electron acceptor  (intracellular)
   Genes: SGR_4614
   KEGG R00476

16. glycine synthase, EC 1.4.4.2, 1.8.1.4, 2.1.2.10
   glycine + (6S)-5,6,7,8-tetrahydrofolate + NAD(+) <=> NADH(2-) + CO(2) + NH4(+) + (6R)-5,10-methylenetetrahydrofolate  (intracellular)
   Genes: SGR_2046 or SGR_2045
   KEGG R01221

17. glyoxylate carboxy-lyase (dimerizing; tartronate-semialdehyde-forming), EC 4.1.1.47
   H(+) + 2 glyoxylate <=> CO(2) + 2-hydroxy-3-oxopropanoate  (intracellular)
   Genes: SGR_1329
   KEGG R00013

18. hydroxypyruvate aldose-ketose-isomerase, EC 5.3.1.22
   3-hydroxypyruvate <=> 2-hydroxy-3-oxopropanoate  (intracellular)
   Genes: SGR_1321
   KEGG R01394

19. 5,10-Methylenetetrahydrofolate:glycine hydroxymethyltransferase, EC 2.1.2.1
   (6R)-5,10-methylenetetrahydrofolate + H2O + glycine <=> L-serine + (6S)-5,6,7,8-tetrahydrofolate  (intracellular)
   Genes: SGR_2047 or SGR_2172 or SGR_2593 or SGR_2045
   KEGG R00945

20. L-Serine:glyoxylate aminotransferase, EC 2.6.1.45
   L-serine + glyoxylate <=> glycine + 3-hydroxypyruvate  (intracellular)
   Genes: SGR_2047 or SGR_2172 or SGR_2593
   KEGG R00588

21. Glycine:2-oxoglutarate aminotransferase, EC 2.6.1.4, 2.6.1.44
   2-oxoglutarate + glycine <=> glyoxylate + L-glutamate  (intracellular)
   Genes: SGR_986
   KEGG R00372

22. L-Glutamate:ammonia ligase (ADP-forming), EC 6.3.1.2
   H(+) + L-glutamine zwitterion + ADP + phosphate <=> NH4(+) + ATP + L-glutamate  (intracellular)
   Genes: SGR_5264 or SGR_5302 or SGR_5315 or SGR_6473 or SGR_5040 or SGR_6768 or SGR_683
   KEGG R00253

23. 4-hydroxy-2-oxoglutarate glyoxylate-lyase (pyruvate-forming), EC 4.1.1.3, 4.1.2.14, 4.1.3.16
   pyruvate + glyoxylate <=> 4-hydroxy-2-oxoglutarate(2-)  (intracellular)
   Genes: SGR_5216
   KEGG R00470

24. 10-Formyltetrahydrofolate amidohydrolase, EC 3.5.1.10
   H2O + 10-formyltetrahydrofolate(2-) <=> H(+) + formate + (6S)-5,6,7,8-tetrahydrofolate  (intracellular)
   Genes: SGR_3063
   KEGG R00944

25. hydrogen-peroxide:hydrogen-peroxide oxidoreductase, EC 1.11.1.21, 1.11.1.6
   2 H2O + dioxygen <=> 2 hydrogen peroxide  (intracellular)
   Genes: SGR_1323 or SGR_1958 or SGR_2316
   KEGG R00009

26. citrate hydro-lyase (cis-aconitate-forming), EC 4.2.1.3, 4.2.1.4
   H2O + cis-aconitate(3-) <=> citrate  (intracellular)
   Genes: SGR_1506
   KEGG R01325

27. acetyl-CoA:oxaloacetate C-acetyltransferase (thioester-hydrolysing), EC 2.3.3.1, 2.3.3.3, 4.1.3.7
   H2O + acetyl-CoA(4-) + oxaloacetate <=> H(+) + CoA + citrate  (intracellular)
   Genes: SGR_1691 or SGR_1692 or SGR_3076 or SGR_4826 or SGR_1172 or SGR_5475 or SGR_561
   KEGG R00351

28. Acetyl-CoA:acetyl-CoA C-acetyltransferase, EC 2.3.1.16, 2.3.1.9
   CoA + acetoacetyl-CoA(4-) <=> 2 acetyl-CoA(4-)  (intracellular)
   Genes: SGR_1380 or SGR_2138 or SGR_4215 or SGR_4450 or SGR_5170 or SGR_5494 or SGR_6835 or SGR_994
   KEGG R00238

29. (R)-Methylmalonyl-CoA CoA-carbonylmutase, EC 5.4.99.2
   succinyl-CoA(5-) <=> (R)-methylmalonyl-CoA(5-)  (intracellular)
   Genes: SGR_2120 or SGR_2730 or SGR_6745 or SGR_6746
   KEGG R00833

30. Methylmalonyl-CoA epimerase, EC 5.1.99.1
   (R)-methylmalonyl-CoA(5-) <=> (S)-methylmalonyl-CoA(5-)  (intracellular)
   Genes: SGR_2139
   KEGG R02765

31. Propanoyl-CoA:carbon-dioxide ligase (ADP-forming), EC 6.4.1.3
   H(+) + (S)-methylmalonyl-CoA(5-) + ADP + phosphate <=> ATP + bicarbonate + propionyl-CoA(4-)  (intracellular)
   Genes: SGR_2616 or SGR_3093
   KEGG R01859

Genes: SGR_1506, SGR_1691, SGR_1692, SGR_3076, SGR_4826, SGR_1172, SGR_5475, SGR_561, SGR_2711, SGR_1380, SGR_2138, SGR_4215, SGR_4450, SGR_5170, SGR_5494, SGR_6835, SGR_994, SGR_5264, SGR_5302, SGR_5315, SGR_6473, SGR_5040, SGR_6768, SGR_683, SGR_1188, SGR_5115, SGR_2047, SGR_2172, SGR_2593, SGR_2045, SGR_2120, SGR_2730, SGR_6745, SGR_6746, SGR_2139, SGR_2616, SGR_3093, SGR_1297, SGR_1644, SGR_1321, SGR_5216, SGR_1643, SGR_3063, SGR_4614, SGR_1322, SGR_1329, SGR_3178, SGR_1170, SGR_1171, SGR_2046, SGR_1323, SGR_1958, SGR_2316, SGR_986

Subsystem: Glyoxylate and dicarboxylate metabolism